1232659.5 (emmamglass/PATHGENN): Pyruvate metabolism
Organism: Haemophilus influenzae 2019
8 reactions and 12 genes.
The model file names no subsystems; reactions are grouped by the subsystem or pathway that their identifiers have in BiGG, VMH, KEGG or MetaCyc, so a group may be only a fragment of its pathway.
Gene identifiers with a prefix, such as hip:CGSHiEE_03735, appear to be sequence matches in KEGG and can belong to other species.

reaction | equation | compartment | EC | gene rule | PMID
rxn33079_c: Glyoxalase Ii | (R)-S-Lactoylglutathione + H2O <=> GSH + D-Lactate + H+ | cytosol | 3.1.2.6 | hip:CGSHiEE_03735 or hix:NTHI723_00296 or msq:BKP64_05115 | -
rxn38132_c: (R)-S-Lactoylglutathione methylglyoxal-lyase (isomerizing) | (R)-S-Lactoylglutathione <=> 2-Oxopropanal + GSH | cytosol | 4.4.1.5 | hin:HI0323 | -
rxn34235_c: D-Lactate Dehydrogenase | NAD + D-Lactate <=> NADH + Pyruvate + H+ | cytosol | 1.1.1.28 | hif:HIBPF_00830 or hiu:HIB_18280 | -
rxn01667_c: NTP:pyruvate O2-phosphotransferase | NTP + Pyruvate <=> NDP + Phosphoenolpyruvate + H+ | cytosol | 2.7.1.40 | hih:NF38_07660 | -
rxn32421_c: Phosphoenolpyruvate Carboxylase | H2O + CO2 + Phosphoenolpyruvate <=> Phosphate + Oxaloacetate + H+ | cytosol | 4.1.1.31 | hih:NF38_08000 | -
rxn34258_c: Pyruvate Formate Lyase | CoA + Pyruvate <=> Acetyl-CoA + Formate | cytosol | 2.3.1.54 | bhud:A6A11_07110 or hin:HI0180 | -
rxn35452_c: L-Lactate Dehydrogenase (Ferricytochrome) | L-Lactate + 2 Cytochrome c3+ <=> Pyruvate + 2 H+ + 2 Cytochrome c2+ | cytosol | 1.1.2.3 | hip:CGSHiEE_03345 | -
rxn27983_c: Malate Dehydrogenase (Oxaloacetate Decarboxylating) (Nadp+) | NADP + L-Malate <=> NADPH + CO2 + Pyruvate | cytosol | 1.1.1.40 | hit:NTHI1920 | -

Genes: hip:CGSHiEE_03735, hix:NTHI723_00296, msq:BKP64_05115, hin:HI0323, hih:NF38_07660, bhud:A6A11_07110, hin:HI0180, hih:NF38_08000, hif:HIBPF_00830, hiu:HIB_18280, hip:CGSHiEE_03345, hit:NTHI1920